Pathway: Dioxin degradation - Burkholderia thailandensis 2002721723
KEGG pathway btq00621
Organism: Burkholderia thailandensis 2002721723 (Prokaryotes > Bacteria > Betaproteobacteria > Burkholderia)
Derived from the reference map by orthology, which does not show that the pathway is active here.
Class: Metabolism > Xenobiotics biodegradation and metabolism

Reactions:
  4-Hydroxy-2-oxopentanoate => Pyruvate + Acetaldehyde. Acetaldehyde + Pyruvate <=> 4-Hydroxy-2-oxopentanoate (R00750, EC 4.1.3.39). Catalysed by 4-hydroxy 2-oxovalerate aldolase: dmpG (BTQ_3864).
  Acetaldehyde => Acetyl-CoA. Acetaldehyde + CoA + NAD+ <=> Acetyl-CoA + NADH + H+ (R00228, EC 1.2.1.10). Catalysed by acetaldehyde dehydrogenase: BTQ_3863.
  2-Hydroxymuconate <=> gamma-Oxalocrotonate (R03966, EC 5.3.2.6). Catalysed by 4-oxalocrotonate tautomerase: BTQ_3882, dmpI (BTQ_5395), dmpI (BTQ_3619).
